Citrate cycle (TCA cycle) - Mycobacterium tuberculosis UT205
KEGG pathway mtd00020
Organism: Mycobacterium tuberculosis UT205 (Prokaryotes > Bacteria > Actinomycetota > Mycobacterium)
Derived from the reference map by orthology, which does not show that the pathway is active here.
Class: Metabolism > Carbohydrate metabolism

[Citrate cycle (TCA cycle, Krebs cycle) (module M00009, complete in this genome)]
1) Acetyl-CoA + Oxaloacetate <=> Citrate. Citrate + CoA <=> Acetyl-CoA + H2O + Oxaloacetate (R00351, EC 2.3.3.1, 2.3.3.5). Catalysed by citrate synthase: citA (UDA_0889c), gltA2 (UDA_0896), gltA1 (UDA_1131).
2) Citrate <=> Isocitrate. Citrate <=> cis-Aconitate + H2O (R01325, EC 4.2.1.3). Catalysed by aconitate hydratase: acn (UDA_1475c). Then: Isocitrate <=> cis-Aconitate + H2O (R01900, EC 4.2.1.3). Catalysed by aconitate hydratase: acn. Alternatively: Citrate <=> Isocitrate (R01324, EC 4.2.1.3). Catalysed by aconitate hydratase: acn.
3) Isocitrate => 2-Oxoglutarate. Isocitrate + NADP+ <=> Oxalosuccinate + NADPH + H+ (R01899, EC 1.1.1.42). Catalysed by isocitrate dehydrogenase: icd2 (UDA_0066c), icd1 (UDA_3339c). Then: Oxalosuccinate <=> 2-Oxoglutarate + CO2 (R00268, EC 1.1.1.42). Catalysed by isocitrate dehydrogenase: icd2, icd1. Alternatively: Isocitrate + NADP+ <=> 2-Oxoglutarate + CO2 + NADPH + H+ (R00267, EC 1.1.1.42). Catalysed by isocitrate dehydrogenase: icd2, icd1.
4) 2-Oxoglutarate + Enzyme N6-(lipoyl)lysine => [Dihydrolipoyllysine-residue succinyltransferase] S-succinyldihydrolipoyllysine. 2-Oxoglutarate + Thiamin diphosphate <=> 3-Carboxy-1-hydroxypropyl-ThPP + CO2 (R00621, EC 1.2.4.2). Catalysed by multifunctional 2-oxoglutarate metabolism enzyme: sucA (UDA_1248c). Then: 3-Carboxy-1-hydroxypropyl-ThPP + Enzyme N6-(lipoyl)lysine <=> [Dihydrolipoyllysine-residue succinyltransferase] S-succinyldihydrolipoyllysine + Thiamin diphosphate (R03316, EC 1.2.4.2). Catalysed by multifunctional 2-oxoglutarate metabolism enzyme: sucA. Alternatively: 2-Oxoglutarate + Enzyme N6-(lipoyl)lysine <=> [Dihydrolipoyllysine-residue succinyltransferase] S-succinyldihydrolipoyllysine + CO2 (R01700, EC 1.2.4.2). Catalysed by multifunctional 2-oxoglutarate metabolism enzyme: sucA.
5) [Dihydrolipoyllysine-residue succinyltransferase] S-succinyldihydrolipoyllysine <=> Succinyl-CoA + Enzyme N6-(dihydrolipoyl)lysine. Succinyl-CoA + Enzyme N6-(dihydrolipoyl)lysine <=> CoA + [Dihydrolipoyllysine-residue succinyltransferase] S-succinyldihydrolipoyllysine (R02570, EC 2.3.1.61). Catalysed by multifunctional 2-oxoglutarate metabolism enzyme: sucA.
6) Enzyme N6-(dihydrolipoyl)lysine <=> Enzyme N6-(lipoyl)lysine. Enzyme N6-(dihydrolipoyl)lysine + NAD+ <=> Enzyme N6-(lipoyl)lysine + NADH + H+ (R07618, EC 1.8.1.4). Catalysed by dihydrolipoyl dehydrogenase: lpd (UDA_0462).
* Alternative to steps 4-5: 2-Oxoglutarate <=> Succinyl-CoA. 2 Reduced ferredoxin + Succinyl-CoA + CO2 + 2 H+ <=> 2 Oxidized ferredoxin + 2-Oxoglutarate + CoA (R01197, EC 1.2.7.11, 1.2.7.3). Catalysed by 2-oxoglutarate/2-oxoacid ferredoxin oxidoreductase subunit alpha: UDA_2455c; 2-oxoglutarate/2-oxoacid ferredoxin oxidoreductase subunit beta: UDA_2454c.
7) Succinyl-CoA <=> Succinate. ATP + Succinate + CoA <=> ADP + Orthophosphate + Succinyl-CoA (R00405, EC 6.2.1.5). Catalysed by succinyl-CoA synthetase alpha subunit: sucD (UDA_0952); succinyl-CoA synthetase beta subunit: sucC (UDA_0951).
8) Succinate <=> Fumarate. Quinone + Succinate <=> Hydroquinone + Fumarate (R02164, EC 1.3.5.1). Catalysed by succinate dehydrogenase flavoprotein subunit: UDA_0248c, sdhA (UDA_3318); succinate dehydrogenase iron-sulfur subunit: UDA_0247c, sdhB (UDA_3319); succinate dehydrogenase cytochrome b subunit: sdhC (UDA_3316); succinate dehydrogenase membrane anchor subunit: sdhD (UDA_3317); succinate dehydrogenase flavoprotein subunit: frdA (UDA_1552); succinate dehydrogenase iron-sulfur subunit: frdB (UDA_1553); succinate dehydrogenase subunit C: frdC (UDA_1554); succinate dehydrogenase subunit D: frdD (UDA_1555).
9) Fumarate <=> (S)-Malate. (S)-Malate <=> Fumarate + H2O (R01082, EC 4.2.1.2). Catalysed by fumarate hydratase, class II: fum (UDA_1098c).
10) (S)-Malate => Oxaloacetate. (S)-Malate + NAD+ <=> Oxaloacetate + NADH + H+ (R00342, EC 1.1.1.37). Catalysed by malate dehydrogenase: mdh (UDA_1240). Alternatively: (S)-Malate + Quinone <=> Oxaloacetate + Hydroquinone (R00361, EC 1.1.5.4). Catalysed by malate dehydrogenase (quinone): mqo (UDA_2852c).

[Pyruvate oxidation, pyruvate => acetyl-CoA (module M00307, complete in this genome)]
1) Pyruvate + Thiamin diphosphate => 2-(alpha-Hydroxyethyl)thiamine diphosphate. Pyruvate + Thiamin diphosphate <=> 2-(alpha-Hydroxyethyl)thiamine diphosphate + CO2 (R00014, EC 1.2.4.1). Catalysed by pyruvate dehydrogenase E1 component: aceE (UDA_2241).
2) 2-(alpha-Hydroxyethyl)thiamine diphosphate + Enzyme N6-(lipoyl)lysine <=> [Dihydrolipoyllysine-residue acetyltransferase] S-acetyldihydrolipoyllysine + Thiamin diphosphate (R03270, EC 1.2.4.1). Catalysed by pyruvate dehydrogenase E1 component: aceE.
3) [Dihydrolipoyllysine-residue acetyltransferase] S-acetyldihydrolipoyllysine <=> Acetyl-CoA + Enzyme N6-(dihydrolipoyl)lysine. Acetyl-CoA + Enzyme N6-(dihydrolipoyl)lysine <=> CoA + [Dihydrolipoyllysine-residue acetyltransferase] S-acetyldihydrolipoyllysine (R02569, EC 2.3.1.12). Catalysed by pyruvate dehydrogenase E2 component (dihydrolipoyllysine-residue acetyltransferase): sucB (UDA_2215).
* Alternative to steps 1-3: Pyruvate => Acetyl-CoA. Pyruvate + CoA + NAD+ <=> Acetyl-CoA + CO2 + NADH + H+ (R00209, EC 1.2.1.104). Catalysed by pyruvate dehydrogenase E1 component: aceE; dihydrolipoyl dehydrogenase: lpd; pyruvate dehydrogenase E2 component (dihydrolipoyllysine-residue acetyltransferase): sucB. Alternatively: 2 Reduced ferredoxin + Acetyl-CoA + CO2 + 2 H+ <=> 2 Oxidized ferredoxin + Pyruvate + CoA (R01196, EC 1.2.7.11). Catalysed by 2-oxoglutarate/2-oxoacid ferredoxin oxidoreductase subunit alpha: UDA_2455c; 2-oxoglutarate/2-oxoacid ferredoxin oxidoreductase subunit beta: UDA_2454c.
4) Enzyme N6-(dihydrolipoyl)lysine <=> Enzyme N6-(lipoyl)lysine. Reaction R07618 (lpd), as in step 6 of module M00009.

[Further reactions]
* Oxaloacetate => Phosphoenolpyruvate. GTP + Oxaloacetate <=> GDP + Phosphoenolpyruvate + CO2 (R00431, EC 4.1.1.32). Catalysed by phosphoenolpyruvate carboxykinase (GTP): pckA (UDA_0211).
* Oxaloacetate => Phosphoenolpyruvate. ITP + Oxaloacetate <=> IDP + Phosphoenolpyruvate + CO2 (R00726, EC 4.1.1.32). Catalysed by phosphoenolpyruvate carboxykinase (GTP): pckA.
* Pyruvate => Oxaloacetate. ATP + Pyruvate + HCO3- <=> ADP + Orthophosphate + Oxaloacetate (R00344, EC 6.4.1.1). Catalysed by pyruvate carboxylase: pca (UDA_2967c).

[Modules complete in this genome]
* Citrate cycle, first carbon oxidation, oxaloacetate => 2-oxoglutarate (M00010)
* Citrate cycle, second carbon oxidation, 2-oxoglutarate => oxaloacetate (M00011)
* Gluconeogenesis, oxaloacetate => fructose-6P (M00003)
* Citrate cycle (TCA cycle, Krebs cycle) (M00009)
* Pyruvate oxidation, pyruvate => acetyl-CoA (M00307)
* Methylcitrate cycle (M00982)
